One subsystem of Path2Models BMID000000141166, a genome-scale metabolic model of Helicobacter pylori (strain SJM180): 2 reactions.
The model assigns no subsystems; reactions are grouped by the KEGG pathway of their KEGG reaction, so a group may be only a fragment of its pathway. Arrows are two-way because the pipeline did not curate directions.

- Geranyl diphosphate + H2O ⇌ diphosphate(3-) + (S)-linalool in the intracellular. geranyl-diphosphate diphosphate-lyase [(3S)-linalool-forming] (EC 4.2.3.-, 4.2.3.25), no gene assigned.
- Geranyl diphosphate + H2O ⇌ diphosphate(3-) + (R)-linalool in the intracellular. geranyl-diphosphate diphosphate-lyase [(3R)-linalool-forming] (EC 4.2.3.26), no gene assigned.

Subsystem: Monoterpenoid biosynthesis